One subsystem of 446.995 (emmamglass/PATHGENN), a genome-scale metabolic model of Legionella pneumophila: 32 reactions and 40 genes.
The model file names no subsystems; reactions are grouped by the subsystem or pathway that their identifiers have in BiGG, VMH, KEGG or MetaCyc, so a group may be only a fragment of its pathway.
The model names genes by KEGG entries, such as fpla:A4U99_07255. These are probably homologs, not this organism's own genes.

reaction | equation | compartment | EC | gene rule | PMID
HPROa | trans-4-Hydroxy-L-proline + NAD ⇌ 3-Hydroxy-L-1-pyrroline-5-carboxylate + NADH + 2 H+ | cytosol | 1.5.1.2 | fpla:A4U99_07255 or lpf:lpl1992 or aka:TKWG_11425 | -
L-hydroxyproline dehydrogenase (NADP) | NADP + trans-4-Hydroxy-L-proline ⇌ NADPH + 2 H+ + 3-Hydroxy-L-1-pyrroline-5-carboxylate | cytosol | 1.5.1.2 | fpla:A4U99_07255 or lpf:lpl1992 or aka:TKWG_11425 | -
rxn05124 | gamma-L-Glutamylputrescine + H2O + O2 → gamma-glutamyl-gamma-butyraldehyde + NH3 + H2O2 | cytosol | 1.4.3.-, 1.4.3.M3 | pbut:DTO10_26035 | -
4-Guanidinobutanamide amidohydrolase | 4-Guanidinobutanamide + H2O → 4-Guanidinobutanoate + NH3 | cytosol | 3.5.1.4 | lpf:lpl2764 or vei:Veis_0353 or lagg:B0E33_10030 or lpf:lpl2277 | -
AtPAO1 | Spermine + H2O + O2 → Spermidine + 3-Aminopropanal + H2O2 | cytosol | 1.5.3.16, 1.5.3.17 | cbd:CBUD_1418 | -
Polyamine:Oxygen Oxidoreductase (3-Aminopropanal Or 3-Acetamidopropanal-Forming) | H2O + O2 + Spermidine → H2O2 + Putrescine + 3-Aminopropanal | cytosol | 1.5.3.17 | cbd:CBUD_1418 | -
Acetyl-Coa:Putrescine N-Acetyltransferase | Putrescine + Acetyl-CoA → N-Acetylputrescine + CoA + H+ | cytosol | 2.3.1.57 | kos:KORDIASMS9_03165 | -
N-acetyl-L-citrulline amidohydrolase | N-Acetyl-L-citrulline + H2O ⇌ Citrulline + Acetate | cytosol | 3.5.1.16 | hje:HacjB3_18478 or lpo:LPO_1179 | -
2-N-acetyl-L-ornithine amidohydrolase | N-Acetylornithine + H2O ⇌ Ornithine + Acetate | cytosol | 3.5.1.14, 3.5.1.16 | hje:HacjB3_18478 or lpo:LPO_1179 | -
L-Ornithine Ammonia-Lyase (Cyclizing; L-Proline-Forming) | Ornithine → L-Proline + NH3 | cytosol | 4.3.1.12 | lib:E4T55_13080 or lpf:lpl2120 or car:cauri_1343 | -
1-pyrroline-5-carboxylate reductase | L-Proline + NADP ⇌ 1-Pyrroline-5-carboxylate + NADPH + 2 H+ | cytosol | 1.5.1.2 | fpla:A4U99_07255 or lpf:lpl1992 or aka:TKWG_11425 | -
1-pyrroline-5-carboxylate reductase | NAD + L-Proline ⇌ NADH + 2 H+ + 1-Pyrroline-5-carboxylate | cytosol | 1.5.1.2 | fpla:A4U99_07255 or lpf:lpl1992 or aka:TKWG_11425 | -
Carbamoyl-phosphate:L-ornithine carbamoyltransferase | Ornithine + Carbamoylphosphate → Phosphate + H+ + Citrulline | cytosol | 2.1.3.3 | rgn:RGna_12855 or lpf:lpl0534 or csci:HDCHBGLK_00892 | -
Urea-1-carboxylate amidohydrolase | Allophanate + H2O + 3 H+ → 2 CO2 + 2 NH3 | cytosol | 3.5.1.54 | ndp:E2C04_14660 | -
D-Aspartate:2-oxoglutarate aminotransferase | D-Aspartate + 4-Hydroxy-2-oxoglutarate ⇌ 4-Hydroxy-L-glutamate + Oxaloacetate | cytosol | 2.6.1.21 | lpo:LPO_1523 | -
L-erythro-4-Hydroxyglutamate:NAD+ oxidoreductase | NADH + 2 H+ + 4-Hydroxy-L-glutamate ⇌ L-4-Hydroxyglutamatesemialdehyde + H2O + NAD | cytosol | 1.5.1.12, 1.5.99.8 | lph:LPV_1960 | -
N4-Acetylaminobutanal:NAD+ oxidoreductase | N4-Acetylaminobutanal + H2O + NAD ⇌ 4-Acetamidobutanoate + NADH + 2 H+ | cytosol | 1.2.1.3 | bxe:Bxe_A0172 or lpo:LPO_1336 | -
4-Aminobutyraldehyde:NAD+ oxidoreductase | 4-Aminobutanal + H2O + NADP ⇌ GABA + NADPH + 2 H+ | cytosol | 1.2.1.3 | bxe:Bxe_A0172 or lpo:LPO_1336 | -
1-pyrroline dehydrogenase | H2O + NAD + 4-Aminobutanal ⇌ NADH + 2 H+ + GABA | cytosol | 1.2.1.-, 1.2.1.19, 1.2.1.3 | bxe:Bxe_A0172 or lpo:LPO_1336 | -
L-erythro-4-Hydroxyglutamate:2-oxoglutarate aminotransferase | (2S,4R)-2-amino-4-hydroxypentanedioate + 2-Oxoglutarate ⇌ (2R)-2-hydroxy-4-oxopentanedioate + L-Glutamate | cytosol | 2.6.1.1, 2.6.1.23 | hfe:HFELIS_01330 or lpf:lpl2454 or lpf:lpl0073 | -
Amino-Acid N-Acetyltransferase | Acetyl-CoA + L-Glutamate → N-Acetyl-L-glutamate + CoA + H+ | cytosol | 2.3.1.1 | gry:D7I44_14815 or hcl:NCTC13205_00348 or oce:GU3_11950 or mmet:MCMEM_0634 | -
L-Glutamate 5-semialdehyde:NAD+ oxidoreductase | L-Glutamate5-semialdehyde + H2O + NAD ⇌ NADH + L-Glutamate + 2 H+ | cytosol | 1.2.1.88, 1.5.1.12 | lph:LPV_1960 | -
2-N-acetyl-L-ornithine:2-oxoglutarate 5-aminotransferase | 2-Oxoglutarate + N-Acetylornithine ⇌ 2-Acetamido-5-oxopentanoate + L-Glutamate | cytosol | 2.6.1.11 | lpn:lpg2968 | -
ATP-L-glutamate 5-phosphotransferase | ATP + L-Glutamate ⇌ L-Glutamyl 5-phosphate + ADP | cytosol | 2.7.2.11 | lpn:lpg1610 | -
Glutamate-5-Semialdehyde Dehydrogenase, Glyoxysome | NADPH + H+ + L-Glutamyl 5-phosphate → NADP + Phosphate + L-Glutamate5-semialdehyde | cytosol | 1.2.1.41 | lpp:lpp1574 | -
N-Succinyl-L-Glutamate 5-Semialdehyde:Nad+ Oxidoreductase | N-Succinyl-L-glutamate 5-semialdehyde + H2O + NAD ⇌ N-Succinyl-L-glutamate + NADH + 2 H+ | cytosol | 1.2.1.-, 1.2.1.71 | lph:LPV_1972 | -
Succinyl-Coa:L-Arginine N2-Succinyltransferase | L-Arginine + Succinyl-CoA → CoA + H+ + N2-Succinyl-L-arginine | cytosol | 2.3.1.109 | lpf:lpl1665 | -
N2-Succinyl-L-Arginine Iminohydrolase (Decarboxylating) | N2-Succinyl-L-arginine + 2 H2O + 2 H+ → N2-Succinyl-L-ornithine + CO2 + 2 NH3 | cytosol | 2.6.1.69, 3.5.3.23 | lpf:lpl1667 | -
ARGININE-DEIMINASE-RXN | H2O + L-Arginine → NH3 + Citrulline | cytosol | 3.5.3.6 | amic:Ami3637_09000 | -
ARGDC | L-Arginine + H+ ⇌ CO2 + Agmatine | cytosol | 4.1.1.19 | lpo:LPO_0006 | -
AGMATINE-DEIMINASE-RXN | Agmatine + H2O → N-Carbamoylputrescine + NH3 | cytosol | 3.5.3.12 | lpf:lpl0005 | -
N-Carbamoylputrescine amidohydrolase | N-Carbamoylputrescine + H2O + 2 H+ → CO2 + NH3 + Putrescine | cytosol | 3.5.1.53 | lpf:lpl0007 | -

Genes: lpf:lpl1667, fpla:A4U99_07255, lpf:lpl1992, aka:TKWG_11425, kos:KORDIASMS9_03165, pbut:DTO10_26035, gry:D7I44_14815, hcl:NCTC13205_00348, oce:GU3_11950, mmet:MCMEM_0634, lpf:lpl2764, vei:Veis_0353, lagg:B0E33_10030, lpf:lpl2277, cbd:CBUD_1418, hje:HacjB3_18478, lpo:LPO_1179, ndp:E2C04_14660, lpo:LPO_1523, bxe:Bxe_A0172, lpo:LPO_1336, lib:E4T55_13080, lpf:lpl2120, car:cauri_1343, hfe:HFELIS_01330, lpf:lpl2454, lpf:lpl0073, lph:LPV_1960, rgn:RGna_12855, lpf:lpl0534, csci:HDCHBGLK_00892, lpf:lpl0005, lph:LPV_1972, lpf:lpl1665, lpn:lpg2968, amic:Ami3637_09000, lpf:lpl0007, lpn:lpg1610, lpp:lpp1574, lpo:LPO_0006

Subsystem: Arginine and proline metabolism